Peptidoglycan biosynthesis in Helicobacter pylori UM066
Subsystem of 1321940.5 (emmamglass/Bacterial_Pathogens_GENRE_Database), a genome-scale metabolic model of Helicobacter pylori UM066. It holds 7 reactions and 11 genes.
The model file names no subsystems; reactions are grouped by the subsystem or pathway that their identifiers have in BiGG, VMH, KEGG or MetaCyc, so a group may be only a fragment of its pathway.
The model names genes by KEGG entries, such as hmo:HM1_1592. These are probably homologs, not this organism's own genes.

reaction | equation | compartment | EC | gene rule | PMID
rxn03140_c: Udp-N-Acetylmuramoyl-L-Alanyl-D-Glutamyl-L-Lysine:Alanyl-D-Alanine Ligase (Adp-Forming) | UDP-N-acetylmuramoyl-L-alanyl-D-glutamyl-L-lysine + ATP + Ala-Ala ⇌ UDP-N-acetylmuramoyl-L-alanyl-D-glutamyl-L-lysyl-D-alanyl-D-alanine + ADP + Phosphate + H+ | cytosol | 6.3.2.10 | hmo:HM1_1592 or slac:SKTS_14590 or hpyu:K751_04345 | -
rxn06718_c: [Poly-N-Acetyl-D-Glucosaminyl-(1->4)-(N-Acetyl-D-Muramoylpentapeptide)]-Diphosphoundecaprenol:[N-Acetyl-D-Glucosaminyl-(1->4)-N-Acetyl-D-Muramoylpentapeptide]-Diphosphoundecaprenol Polysaccharidetransferase | Bactoprenyl diphosphate → Undecaprenyl-diphospho-N-acetylmuramoyl--N-acetylglucosamine-L-ala-D-glu-meso-2-6-diaminopimeloyl-D-ala-D-ala | cytosol | 2.4.1.129 | toc:Toce_0254 or puf:UFO1_2382 or nmv:NITMOv2_4097 or cpy:Cphy_1337 | -
rxn03408_c: Udp-N-Acetyl-D-Glucosamine:Undecaprenyl-Diphospho-N-Acetylmuramoyl-L-Alanyl-Gamma-D-Glutamyl-Meso-2,6-Diaminopimeloyl-D-Alanyl-D-Alanine 4-Beta-N-Acetylglucosaminlytransferase | Undecaprenyl-diphospho-N-acetylmuramoyl-L-alanyl-D-glutamyl-meso-2-6-diaminopimeloyl-D-alanyl-D-alanine + UDP-N-acetylglucosamine ⇌ Undecaprenyl-diphospho-N-acetylmuramoyl--N-acetylglucosamine-L-ala-D-glu-meso-2-6-diaminopimeloyl-D-ala-D-ala + UDP | cytosol | 2.4.1.227 | hpyu:K751_01860 | -
rxn03901_c: Undecaprenyl-diphosphate phosphohydrolase | Bactoprenyl diphosphate + H2O → Phosphate + 2 H+ + Undecaprenylphosphate | cytosol | 3.6.1.27 | hpyu:K751_04965 or hcm:HCD_02085 | -
rxn03903_c: Udpmurac(Oyl-L-Ala-D-Gamma-Glu-L-Lys-D-Ala-D-Ala):Undecaprenyl-Phosphate Phospho-N-Acetylmuramoyl-Pentapeptide-Transferase | UDPMurAc(oyl-L-Ala-D-gamma-Glu-L-Lys-D-Ala-D-Ala) + Undecaprenylphosphate ⇌ MurAc(oyl-L-Ala-D-gamma-Glu-L-Lys-D-Ala-D-Ala)-diphospho- undecaprenol + UMP | cytosol | 2.7.8.13 | hpi:hp908_0490 | -
rxn03904_c: Udp-N-Acetylmuramoyl-L-Alanyl-Gamma-D-Glutamyl-Meso-2,6-Diaminopimeloyl-D-Alanyl-D-Alanine:Undecaprenyl-Phosphate Phospho-N-Acetylmuramoyl-Pentapeptide-Transferase | Undecaprenylphosphate + UDP-N-acetylmuramoyl-L-alanyl-D-glutamyl-6-carboxy-L-lysyl-D-alanyl- D-alanine ⇌ UMP + Undecaprenyl-diphospho-N-acetylmuramoyl-L-alanyl-D-glutamyl-meso-2-6-diaminopimeloyl-D-alanyl-D-alanine | cytosol | 2.7.8.13 | hpi:hp908_0490 | -
rxn03933_c: Udp-N-Acetyl-D-Glucosamine:N-Acetyl-Alpha-D-Muramyl(Oyl-L-Ala-Gamma-D-Glu-L-Lys-D-Ala-D-Ala)-Diphosphoundecaprenol 4-Beta-N-Acetylglucosaminlytransferase | MurAc(oyl-L-Ala-D-gamma-Glu-L-Lys-D-Ala-D-Ala)-diphospho- undecaprenol + UDP-N-acetylglucosamine ⇌ Undecaprenyl-diphospho-N-acetylmuramoyl-(N-acetylglucosamine)-L-alanyl-gamma-D-glutamyl-L-lysyl-D-alanyl-D-alanine + UDP | cytosol | 2.4.1.227 | hpyu:K751_01860 | -

Genes: hmo:HM1_1592, slac:SKTS_14590, hpyu:K751_04345, toc:Toce_0254, puf:UFO1_2382, nmv:NITMOv2_4097, cpy:Cphy_1337, hpyu:K751_01860, hpi:hp908_0490, hpyu:K751_04965, hcm:HCD_02085